Vitamin B12 metabolism in Enterococcus faecium 9830512 2
Subsystem of AGORA2 Enterococcus faecium 9830512 2, a genome-scale metabolic model of Enterococcus faecium 9830512 2, version 2.01. It holds 6 reactions.

1. Cobinamide adenyltransferase, EC 2.5.1.17
   ATP + Cobinamide + proton ⇌ Adenosyl cobinamide + triphosphate(5-)  (cytosol)

2. Adenosyl cobinamide kinase, EC 2.7.1.156
   Adenosyl cobinamide + ATP → Adenosyl cobinamide phosphate + ADP + proton  (cytosol)

3. Adenosyl cobinamide phosphate guanyltransferase, EC 2.7.1.156
   Adenosyl cobinamide phosphate + GTP + proton → Adenosine-GDP-cobinamide + Diphosphate  (cytosol)

4. Adenosylcobalamin 5-phosphate synthase, EC 3.1.3.73
   Adenosine-GDP-cobinamide + N1-(alpha-D-ribosyl)-5,6-dimethylbenzimidazole → Adenosylcobalamin + GMP + proton  (cytosol)

5. Oxygen Independent coproporphyrinogen-III oxidase, EC 1.3.99.22
   2 S-Adenosyl-L-methionine + Coproporphyrinogen III → 2 Carbon dioxide + 2 5-Deoxyadenosine + 2 L-methionine + Protoporphyrinogen IX  (cytosol)

6. alpha-ribazole 5-phosphate phosphatase, EC 3.1.3.-
   N1-(5-Phospho-alpha-D-ribosyl)-5,6-dimethylbenzimidazole + Water → hydrogenphosphate + N1-(alpha-D-ribosyl)-5,6-dimethylbenzimidazole  (cytosol)